Glycerophospholipid metabolism in an organism or community that the file does not name (part 2 of 2)
Subsystem of Photobacterium_sp_A22_bc66_testmultiplegenomes (TheMEMOLab/SalmonMicrobialGenomeAtlas_SMGA), a genome-scale metabolic model of an organism or community that the file does not name. It holds 154 reactions and 32 genes.

reaction | equation | compartment | EC | gene rule | PMID
isopentadecanoyl-CDPdiacylglycerolsn-glycerol-3-phosphate 3-phosphatidyltransferase | CDP-1,2-diisopentadecanoylglycerol (13-methyl-tetradecanoyl, iso-C15) + Glycerol 3-phosphate => CMP + H+ + Phosphatidylglycerophosphate (13-methyltetradecanoyl, iso-C15) | cytosol | - | Photobacterium_sp._A22_bc66__testmultiplegenomes.RAST.CDS.1728 | -
isopentadecanoyl-Phosphatidylglycerophosphate phosphohydrolase | H2O + Phosphatidylglycerophosphate (13-methyltetradecanoyl, iso-C15) => Phosphatidylglycerol (13-methyltetradecanoyl, iso-C15) + phosphate | cytosol | - | Photobacterium_sp._A22_bc66__testmultiplegenomes.RAST.CDS.3216 or Photobacterium_sp._A22_bc66__testmultiplegenomes.RAST.CDS.2105 | -
isohexadecanoyl-CDPdiacylglycerolsn-glycerol-3-phosphate 3-phosphatidyltransferase | CDP-1,2-diisohexadecanoylglycerol (14-methyl-pentadecanoyl, iso-C16) + Glycerol 3-phosphate => CMP + H+ + Phosphatidylglycerophosphate (14-methylpentadecanoyl, iso-C16) | cytosol | - | Photobacterium_sp._A22_bc66__testmultiplegenomes.RAST.CDS.1728 | -
isohexadecanoyl-Phosphatidylglycerophosphate phosphohydrolase | H2O + Phosphatidylglycerophosphate (14-methylpentadecanoyl, iso-C16) => Phosphatidylglycerol (14-methylpentadecanoyl, iso-C16) + phosphate | cytosol | - | Photobacterium_sp._A22_bc66__testmultiplegenomes.RAST.CDS.3216 or Photobacterium_sp._A22_bc66__testmultiplegenomes.RAST.CDS.2105 | -
isoheptadecanoyl-CDPdiacylglycerolsn-glycerol-3-phosphate 3-phosphatidyltransferase | CDP-1,2-diisoheptadecanoylglycerol (15-methyl-hexadecanoyl, iso-C17) + Glycerol 3-phosphate => CMP + H+ + Phosphatidylglycerophosphate (15-methyl-hexadecanoyl, iso-C17) | cytosol | - | Photobacterium_sp._A22_bc66__testmultiplegenomes.RAST.CDS.1728 | -
isoheptadecanoyl-Phosphatidylglycerophosphate phosphohydrolase | H2O + Phosphatidylglycerophosphate (15-methyl-hexadecanoyl, iso-C17) => Phosphatidylglycerol (15-methyl-hexadecanoyl, iso-C17) + phosphate | cytosol | - | Photobacterium_sp._A22_bc66__testmultiplegenomes.RAST.CDS.3216 or Photobacterium_sp._A22_bc66__testmultiplegenomes.RAST.CDS.2105 | -
Lysophospholipase L1 (2-acylglycerophosphotidate, n-C18:0) | 1-octadecanoyl-sn-glycerol 3-phosphate + H2O => Glycerol 3-phosphate + H+ + octadecanoate (n-C18:0) | cytosol | - | Photobacterium_sp._A22_bc66__testmultiplegenomes.RAST.CDS.2261 or (Photobacterium_sp._A22_bc66__testmultiplegenomes.RAST.CDS.4679 or Photobacterium_sp._A22_bc66__testmultiplegenomes.RAST.CDS.454) | -
Phosphatidylserine syntase (n-C18:0) | CDP-1,2-dioctadecanoylglycerol + L-serine => CMP + H+ + phosphatidylserine (dioctadecanoyl, n-C18:0) | cytosol | 2.7.8.8 | Photobacterium_sp._A22_bc66__testmultiplegenomes.RAST.CDS.218 | -
Phosphatidylserine decarboxylase (n-C18:0) | H+ + phosphatidylserine (dioctadecanoyl, n-C18:0) => CO2 + phosphatidylethanolamine (dioctadecanoyl, n-C18:0) | cytosol | 4.1.1.65 | Photobacterium_sp._A22_bc66__testmultiplegenomes.RAST.CDS.147 | -
diacylglycerol kinase (n-C18:1) | 1,2-Diacyl-sn-glycerol (dioctadec-11-enoyl, n-C18:1) + ATP => ADP + H+ + 1,2-dioctadec-11-enoyl-sn-glycerol 3-phosphate | cytosol | - | Photobacterium_sp._A22_bc66__testmultiplegenomes.RAST.CDS.4459 | -
Glycerophosphodiester Phosphodiesterase (Glycerophosphocholine) | sn-Glycero-3-phosphocholine + H2O => Choline + Glycerol 3-phosphate + H+ | cytosol | 3.1.4.2, 3.1.4.46 | Photobacterium_sp._A22_bc66__testmultiplegenomes.RAST.CDS.5483 | -
Glycerophosphodiester phosphodiesterase (Glycerophosphoserine) | Glycerophosphoserine + H2O => Glycerol 3-phosphate + H+ + L-serine | cytosol | 3.1.4.46 | Photobacterium_sp._A22_bc66__testmultiplegenomes.RAST.CDS.5483 | -
anteisopentadecanoyl-CDPdiacylglycerol-serine O-phosphatidyltransferase | CDP-1,2-dianteisopentadecanoylglycerol (12-methyl-tetradecanoyl, anteiso-C15) + L-serine => CMP + H+ + Phosphatidylserine (12-methyl-tetradecanoyl, anteiso-C15) | cytosol | - | Photobacterium_sp._A22_bc66__testmultiplegenomes.RAST.CDS.218 | -
anteisopentadecanoyl-phosphatidylserine decarboxylase | H+ + Phosphatidylserine (12-methyl-tetradecanoyl, anteiso-C15) => CO2 + Phosphatidylethanolamine (12-methyl-tetradecanoyl, anteiso-C15) | cytosol | - | Photobacterium_sp._A22_bc66__testmultiplegenomes.RAST.CDS.147 | -
anteisoheptadecanoyl-CDPdiacylglycerol-serine O-phosphatidyltransferase | CDP-1,2-dianteisoheptadecanoylglycerol (14-methyl-hexadecanoyl, anteiso-C17) + L-serine => CMP + H+ + Phosphatidylserine (14-methyl-hexadecanoyl, anteiso-C17) | cytosol | - | Photobacterium_sp._A22_bc66__testmultiplegenomes.RAST.CDS.218 | -
anteisoheptadecanoyl-phosphatidylserine decarboxylase | H+ + Phosphatidylserine (14-methyl-hexadecanoyl, anteiso-C17) => CO2 + Phosphatidylethanolamine (14-methyl-hexadecanoyl, anteiso-C17) | cytosol | - | Photobacterium_sp._A22_bc66__testmultiplegenomes.RAST.CDS.147 | -
isotetradecanoyl-CDPdiacylglycerol-serine O-phosphatidyltransferase | CDP-1,2-diisotetradecanoylglycerol (12-methyl-tridecanoyl, iso-C14) + L-serine => CMP + H+ + Phosphatidylserine (12-methyl-tridecanoyl, iso-C14) | cytosol | - | Photobacterium_sp._A22_bc66__testmultiplegenomes.RAST.CDS.218 | -
isotetradecanoyl-phosphatidylserine decarboxylase | H+ + Phosphatidylserine (12-methyl-tridecanoyl, iso-C14) => CO2 + Phosphatidylethanolamine (12-methyl-tridecanoyl, iso-C14) | cytosol | - | Photobacterium_sp._A22_bc66__testmultiplegenomes.RAST.CDS.147 | -
isopentadecanoyl-CDPdiacylglycerol-serine O-phosphatidyltransferase | CDP-1,2-diisopentadecanoylglycerol (13-methyl-tetradecanoyl, iso-C15) + L-serine => CMP + H+ + Phosphatidylserine (13-methyl-tetradecanoyl, iso-C15) | cytosol | - | Photobacterium_sp._A22_bc66__testmultiplegenomes.RAST.CDS.218 | -
isopentadecanoyl-phosphatidylserine decarboxylase | H+ + Phosphatidylserine (13-methyl-tetradecanoyl, iso-C15) => CO2 + Phosphatidylethanolamine (13-methyl-tetradecanoyl, iso-C15) | cytosol | - | Photobacterium_sp._A22_bc66__testmultiplegenomes.RAST.CDS.147 | -
isohexadecanoyl-CDPdiacylglycerol-serine O-phosphatidyltransferase | CDP-1,2-diisohexadecanoylglycerol (14-methyl-pentadecanoyl, iso-C16) + L-serine => CMP + H+ + Phosphatidylserine (14-methyl-pentadecanoyl, iso-C16) | cytosol | - | Photobacterium_sp._A22_bc66__testmultiplegenomes.RAST.CDS.218 | -
isohexadecanoyl-phosphatidylserine decarboxylase | H+ + Phosphatidylserine (14-methyl-pentadecanoyl, iso-C16) => CO2 + Phosphatidylethanolamine (14-methyl-pentadecanoyl, iso-C16) | cytosol | - | Photobacterium_sp._A22_bc66__testmultiplegenomes.RAST.CDS.147 | -
isoheptadecanoyl-CDPdiacylglycerol-serine O-phosphatidyltransferase | CDP-1,2-diisoheptadecanoylglycerol (15-methyl-hexadecanoyl, iso-C17) + L-serine => CMP + H+ + Phosphatidylserine (15-methyl-hexadecanoyl, iso-C17) | cytosol | - | Photobacterium_sp._A22_bc66__testmultiplegenomes.RAST.CDS.218 | -
isoheptadecanoyl-phosphatidylserine decarboxylase | H+ + Phosphatidylserine (15-methyl-hexadecanoyl, iso-C17) => CO2 + Phosphatidylethanolamine (15-methyl-hexadecanoyl, iso-C17) | cytosol | - | Photobacterium_sp._A22_bc66__testmultiplegenomes.RAST.CDS.147 | -
anteisoheptadecanoyl-Diacylglycerol kinase | 1,2-Dianteisoheptadecanoyl-sn-glycerol + ATP => ADP + H+ + 1,2-dianteisoheptadecanoyl-sn-glycerol 3-phosphate (14-methyl-hexadecanoyl, anteiso-C17) | cytosol | - | Photobacterium_sp._A22_bc66__testmultiplegenomes.RAST.CDS.4459 | -
anteisoheptadecanoyl-phosphatidate cytidylyltransferase | CTP + H+ + 1,2-dianteisoheptadecanoyl-sn-glycerol 3-phosphate (14-methyl-hexadecanoyl, anteiso-C17) => CDP-1,2-dianteisoheptadecanoylglycerol (14-methyl-hexadecanoyl, anteiso-C17) + Diphosphate | cytosol | - | Photobacterium_sp._A22_bc66__testmultiplegenomes.RAST.CDS.1007 | -
anteisopentadecanoyl-Diacylglycerol kinase | 1,2-Dianteisopentadecanoyl-sn-glycerol + ATP => ADP + H+ + 1,2-dianteisopentadecanoyl-sn-glycerol 3-phosphate (12-methyl-tetradecanoyl, anteiso-C15) | cytosol | - | Photobacterium_sp._A22_bc66__testmultiplegenomes.RAST.CDS.4459 | -
anteisopentadecanoyl-phosphatidate cytidylyltransferase | CTP + H+ + 1,2-dianteisopentadecanoyl-sn-glycerol 3-phosphate (12-methyl-tetradecanoyl, anteiso-C15) => CDP-1,2-dianteisopentadecanoylglycerol (12-methyl-tetradecanoyl, anteiso-C15) + Diphosphate | cytosol | - | Photobacterium_sp._A22_bc66__testmultiplegenomes.RAST.CDS.1007 | -
isoheptadecanoyl-Diacylglycerol kinase | 1,2-Diisoheptadecanoyl-sn-glycerol + ATP => ADP + H+ + 1,2-diisoheptadecanoyl-sn-glycerol 3-phosphate (15-methyl-hexadecanoyl, iso-C17) | cytosol | - | Photobacterium_sp._A22_bc66__testmultiplegenomes.RAST.CDS.4459 | -
isoheptadecanoyl-phosphatidate cytidylyltransferase | CTP + H+ + 1,2-diisoheptadecanoyl-sn-glycerol 3-phosphate (15-methyl-hexadecanoyl, iso-C17) => CDP-1,2-diisoheptadecanoylglycerol (15-methyl-hexadecanoyl, iso-C17) + Diphosphate | cytosol | - | Photobacterium_sp._A22_bc66__testmultiplegenomes.RAST.CDS.1007 | -
isohexadecanoyl-Diacylglycerol kinase | 1,2-Diisohexadecanoyl-sn-glycerol + ATP => ADP + H+ + 1,2-diisohexadecanoyl-sn-glycerol 3-phosphate (14-methyl-pentadecanoyl, iso-C16) | cytosol | - | Photobacterium_sp._A22_bc66__testmultiplegenomes.RAST.CDS.4459 | -
isohexadecanoyl-phosphatidate cytidylyltransferase | CTP + H+ + 1,2-diisohexadecanoyl-sn-glycerol 3-phosphate (14-methyl-pentadecanoyl, iso-C16) => CDP-1,2-diisohexadecanoylglycerol (14-methyl-pentadecanoyl, iso-C16) + Diphosphate | cytosol | - | Photobacterium_sp._A22_bc66__testmultiplegenomes.RAST.CDS.1007 | -
isopentadecanoyl-Diacylglycerol kinase | 1,2-Diisopentadecanoyl-sn-glycerol + ATP => ADP + H+ + 1,2-diisopentadecanoyl-sn-glycerol 3-phosphate (13-methyl-tetradecanoyl, iso-C15) | cytosol | - | Photobacterium_sp._A22_bc66__testmultiplegenomes.RAST.CDS.4459 | -
isopentadecanoyl-phosphatidate cytidylyltransferase | CTP + H+ + 1,2-diisopentadecanoyl-sn-glycerol 3-phosphate (13-methyl-tetradecanoyl, iso-C15) => CDP-1,2-diisopentadecanoylglycerol (13-methyl-tetradecanoyl, iso-C15) + Diphosphate | cytosol | - | Photobacterium_sp._A22_bc66__testmultiplegenomes.RAST.CDS.1007 | -
isotetradecanoyl-Diacylglycerol kinase | 1,2-Diisotetradecanoyl-sn-glycerol + ATP => ADP + H+ + 1,2-diisotetradecanoyl-sn-glycerol 3-phosphate (12-methyl-tridecanoyl, iso-C14) | cytosol | - | Photobacterium_sp._A22_bc66__testmultiplegenomes.RAST.CDS.4459 | -
isotetradecanoyl-phosphatidate cytidylyltransferase | CTP + H+ + 1,2-diisotetradecanoyl-sn-glycerol 3-phosphate (12-methyl-tridecanoyl, iso-C14) => CDP-1,2-diisotetradecanoylglycerol (12-methyl-tridecanoyl, iso-C14) + Diphosphate | cytosol | - | Photobacterium_sp._A22_bc66__testmultiplegenomes.RAST.CDS.1007 | -
Lysophospholipase L1 (2-acylglycerophosphoethanolamine, n-C12:0) | 1-Acyl-sn-glycero-3-phosphoethanolamine (n-C12:0) + H2O => laurate + sn-Glycero-3-phosphoethanolamine + H+ | cytosol | - | Photobacterium_sp._A22_bc66__testmultiplegenomes.RAST.CDS.2261 or (Photobacterium_sp._A22_bc66__testmultiplegenomes.RAST.CDS.454 or Photobacterium_sp._A22_bc66__testmultiplegenomes.RAST.CDS.4679) | -
Glycerophosphodiester phosphodiesterase (Glycerophosphoethanolamine) | sn-Glycero-3-phosphoethanolamine + H2O => Ethanolamine + Glycerol 3-phosphate + H+ | cytosol | 3.1.4.2, 3.1.4.46 | Photobacterium_sp._A22_bc66__testmultiplegenomes.RAST.CDS.5483 | -
Lysophospholipase L1 (2-acylglycerophosphoethanolamine, n-C14:0) | 1-Acyl-sn-glycero-3-phosphoethanolamine (n-C14:0) + H2O => sn-Glycero-3-phosphoethanolamine + H+ + tetradecanoate (n-C14:0) | cytosol | - | Photobacterium_sp._A22_bc66__testmultiplegenomes.RAST.CDS.2261 or (Photobacterium_sp._A22_bc66__testmultiplegenomes.RAST.CDS.454 or Photobacterium_sp._A22_bc66__testmultiplegenomes.RAST.CDS.4679) | -
Lysophospholipase L1 (2-acylglycerophosphoethanolamine, n-C14:1) | 1-Acyl-sn-glycero-3-phosphoethanolamine (n-C14:1) + H2O => sn-Glycero-3-phosphoethanolamine + H+ + tetradecenoate (n-C14:1) | cytosol | - | Photobacterium_sp._A22_bc66__testmultiplegenomes.RAST.CDS.2261 or (Photobacterium_sp._A22_bc66__testmultiplegenomes.RAST.CDS.4679 or Photobacterium_sp._A22_bc66__testmultiplegenomes.RAST.CDS.454) | -
Lysophospholipase L1 (2-acylglycerophosphoethanolamine, n-C16:0) | 1-Acyl-sn-glycero-3-phosphoethanolamine (n-C16:0) + H2O => sn-Glycero-3-phosphoethanolamine + H+ + Hexadecanoate (n-C16:0) | cytosol | - | Photobacterium_sp._A22_bc66__testmultiplegenomes.RAST.CDS.2261 or (Photobacterium_sp._A22_bc66__testmultiplegenomes.RAST.CDS.454 or Photobacterium_sp._A22_bc66__testmultiplegenomes.RAST.CDS.4679) | -
Lysophospholipase L1 (2-acylglycerophosphoethanolamine, n-C16:1) | 1-Acyl-sn-glycero-3-phosphoethanolamine (n-C16:1) + H2O => sn-Glycero-3-phosphoethanolamine + H+ + Hexadecenoate (n-C16:1) | cytosol | - | Photobacterium_sp._A22_bc66__testmultiplegenomes.RAST.CDS.2261 or (Photobacterium_sp._A22_bc66__testmultiplegenomes.RAST.CDS.454 or Photobacterium_sp._A22_bc66__testmultiplegenomes.RAST.CDS.4679) | -
Lysophospholipase L1 (2-acylglycerophosphoglycerol, n-C12:0) | 1-Acyl-sn-glycero-3-phosphoglycerol (n-C12:0) + H2O => laurate + Glycerophosphoglycerol + H+ | cytosol | - | Photobacterium_sp._A22_bc66__testmultiplegenomes.RAST.CDS.2261 or (Photobacterium_sp._A22_bc66__testmultiplegenomes.RAST.CDS.4679 or Photobacterium_sp._A22_bc66__testmultiplegenomes.RAST.CDS.454) | -
Glycerophosphodiester phosphodiesterase (Glycerophosphoglycerol) | Glycerophosphoglycerol + H2O => Glycerol 3-phosphate + Glycerol + H+ | cytosol | 3.1.4.46 | Photobacterium_sp._A22_bc66__testmultiplegenomes.RAST.CDS.5483 | -
Lysophospholipase L1 (2-acylglycerophosphoglycerol, n-C14:0) | 1-Acyl-sn-glycero-3-phosphoglycerol (n-C14:0) + H2O => Glycerophosphoglycerol + H+ + tetradecanoate (n-C14:0) | cytosol | - | Photobacterium_sp._A22_bc66__testmultiplegenomes.RAST.CDS.2261 or (Photobacterium_sp._A22_bc66__testmultiplegenomes.RAST.CDS.454 or Photobacterium_sp._A22_bc66__testmultiplegenomes.RAST.CDS.4679) | -
Lysophospholipase L1 (2-acylglycerophosphoglycerol, n-C14:1) | 1-Acyl-sn-glycero-3-phosphoglycerol (n-C14:1) + H2O => Glycerophosphoglycerol + H+ + tetradecenoate (n-C14:1) | cytosol | - | Photobacterium_sp._A22_bc66__testmultiplegenomes.RAST.CDS.2261 or (Photobacterium_sp._A22_bc66__testmultiplegenomes.RAST.CDS.454 or Photobacterium_sp._A22_bc66__testmultiplegenomes.RAST.CDS.4679) | -
Lysophospholipase L1 (2-acylglycerophosphoglycerol, n-C16:0) | 1-Acyl-sn-glycero-3-phosphoglycerol (n-C16:0) + H2O => Glycerophosphoglycerol + H+ + Hexadecanoate (n-C16:0) | cytosol | - | Photobacterium_sp._A22_bc66__testmultiplegenomes.RAST.CDS.2261 or (Photobacterium_sp._A22_bc66__testmultiplegenomes.RAST.CDS.4679 or Photobacterium_sp._A22_bc66__testmultiplegenomes.RAST.CDS.454) | -
Lysophospholipase L1 (2-acylglycerophosphoglycerol, n-C16:1) | 1-Acyl-sn-glycero-3-phosphoglycerol (n-C16:1) + H2O => Glycerophosphoglycerol + H+ + Hexadecenoate (n-C16:1) | cytosol | - | Photobacterium_sp._A22_bc66__testmultiplegenomes.RAST.CDS.2261 or (Photobacterium_sp._A22_bc66__testmultiplegenomes.RAST.CDS.454 or Photobacterium_sp._A22_bc66__testmultiplegenomes.RAST.CDS.4679) | -
Lysophospholipase L1 (2-acylglycerophosphoglycerol, n-C18:0) | 1-Acyl-sn-glycero-3-phosphoglycerol (n-C18:0) + H2O => Glycerophosphoglycerol + H+ + octadecanoate (n-C18:0) | cytosol | - | Photobacterium_sp._A22_bc66__testmultiplegenomes.RAST.CDS.2261 or (Photobacterium_sp._A22_bc66__testmultiplegenomes.RAST.CDS.454 or Photobacterium_sp._A22_bc66__testmultiplegenomes.RAST.CDS.4679) | -
Lysophospholipase L1 (2-acylglycerophosphoglycerol, n-C18:1) | 1-Acyl-sn-glycero-3-phosphoglycerol (n-C18:1) + H2O => Glycerophosphoglycerol + H+ + octadecenoate (n-C18:1) | cytosol | - | Photobacterium_sp._A22_bc66__testmultiplegenomes.RAST.CDS.2261 or (Photobacterium_sp._A22_bc66__testmultiplegenomes.RAST.CDS.454 or Photobacterium_sp._A22_bc66__testmultiplegenomes.RAST.CDS.4679) | -
Lysophospholipase L2 (2-acylglycerophosphotidate, n-C12:0) | 2-dodecanoyl-sn-glycerol 3-phosphate + H2O => laurate + Glycerol 3-phosphate + 2 H+ | cytosol | 3.1.1.5 | Photobacterium_sp._A22_bc66__testmultiplegenomes.RAST.CDS.2261 or (Photobacterium_sp._A22_bc66__testmultiplegenomes.RAST.CDS.4679 or Photobacterium_sp._A22_bc66__testmultiplegenomes.RAST.CDS.454) | -
Lysophospholipase L2 (2-acylglycerophosphotidate, n-C14:0) | 2-tetradecanoyl-sn-glycerol 3-phosphate + H2O => Glycerol 3-phosphate + 2 H+ + tetradecanoate (n-C14:0) | cytosol | 3.1.1.5 | Photobacterium_sp._A22_bc66__testmultiplegenomes.RAST.CDS.2261 or (Photobacterium_sp._A22_bc66__testmultiplegenomes.RAST.CDS.454 or Photobacterium_sp._A22_bc66__testmultiplegenomes.RAST.CDS.4679) | -
Lysophospholipase L2 (2-acylglycerophosphotidate, n-C14:1) | 2-tetradec-7-enoyl-sn-glycerol 3-phosphate + H2O => Glycerol 3-phosphate + 2 H+ + tetradecenoate (n-C14:1) | cytosol | 3.1.1.5 | Photobacterium_sp._A22_bc66__testmultiplegenomes.RAST.CDS.2261 or (Photobacterium_sp._A22_bc66__testmultiplegenomes.RAST.CDS.4679 or Photobacterium_sp._A22_bc66__testmultiplegenomes.RAST.CDS.454) | -
Lysophospholipase L2 (2-acylglycerophosphotidate, n-C16:0) | 2-hexadecanoyl-sn-glycerol 3-phosphate + H2O => Glycerol 3-phosphate + 2 H+ + Hexadecanoate (n-C16:0) | cytosol | 3.1.1.5 | Photobacterium_sp._A22_bc66__testmultiplegenomes.RAST.CDS.2261 or (Photobacterium_sp._A22_bc66__testmultiplegenomes.RAST.CDS.4679 or Photobacterium_sp._A22_bc66__testmultiplegenomes.RAST.CDS.454) | -
Lysophospholipase L2 (2-acylglycerophosphotidate, n-C16:1) | 2-hexadec-9-enoyl-sn-glycerol 3-phosphate + H2O => Glycerol 3-phosphate + 2 H+ + Hexadecenoate (n-C16:1) | cytosol | - | Photobacterium_sp._A22_bc66__testmultiplegenomes.RAST.CDS.2261 or (Photobacterium_sp._A22_bc66__testmultiplegenomes.RAST.CDS.4679 or Photobacterium_sp._A22_bc66__testmultiplegenomes.RAST.CDS.454) | -
Lysophospholipase L2 (2-acylglycerophosphotidate, n-C18:1) | 2-octadec-11-enoyl-sn-glycerol 3-phosphate + H2O => Glycerol 3-phosphate + 2 H+ + octadecenoate (n-C18:1) | cytosol | - | Photobacterium_sp._A22_bc66__testmultiplegenomes.RAST.CDS.2261 or (Photobacterium_sp._A22_bc66__testmultiplegenomes.RAST.CDS.4679 or Photobacterium_sp._A22_bc66__testmultiplegenomes.RAST.CDS.454) | -
Lysophospholipase L2 (2-acylglycerophosphoethanolamine, n-C12:0) | 2-Acyl-sn-glycero-3-phosphoethanolamine (n-C12:0) + H2O => laurate + sn-Glycero-3-phosphoethanolamine + H+ | cytosol | - | Photobacterium_sp._A22_bc66__testmultiplegenomes.RAST.CDS.2261 or (Photobacterium_sp._A22_bc66__testmultiplegenomes.RAST.CDS.454 or Photobacterium_sp._A22_bc66__testmultiplegenomes.RAST.CDS.4679) | -
Lysophospholipase L2 (2-acylglycerophosphoethanolamine, n-C14:0) | 2-Acyl-sn-glycero-3-phosphoethanolamine (n-C14:0) + H2O => sn-Glycero-3-phosphoethanolamine + H+ + tetradecanoate (n-C14:0) | cytosol | - | Photobacterium_sp._A22_bc66__testmultiplegenomes.RAST.CDS.2261 or (Photobacterium_sp._A22_bc66__testmultiplegenomes.RAST.CDS.454 or Photobacterium_sp._A22_bc66__testmultiplegenomes.RAST.CDS.4679) | -
Lysophospholipase L2 (2-acylglycerophosphoethanolamine, n-C14:1) | 2-Acyl-sn-glycero-3-phosphoethanolamine (n-C14:1) + H2O => sn-Glycero-3-phosphoethanolamine + H+ + tetradecenoate (n-C14:1) | cytosol | - | Photobacterium_sp._A22_bc66__testmultiplegenomes.RAST.CDS.2261 or (Photobacterium_sp._A22_bc66__testmultiplegenomes.RAST.CDS.4679 or Photobacterium_sp._A22_bc66__testmultiplegenomes.RAST.CDS.454) | -
Lysophospholipase L2 (2-acylglycerophosphoethanolamine, n-C16:0) | 2-Acyl-sn-glycero-3-phosphoethanolamine (n-C16:0) + H2O => sn-Glycero-3-phosphoethanolamine + H+ + Hexadecanoate (n-C16:0) | cytosol | 3.1.1.5 | Photobacterium_sp._A22_bc66__testmultiplegenomes.RAST.CDS.2261 or (Photobacterium_sp._A22_bc66__testmultiplegenomes.RAST.CDS.4679 or Photobacterium_sp._A22_bc66__testmultiplegenomes.RAST.CDS.454) | -
Lysophospholipase L2 (2-acylglycerophosphoethanolamine, n-C16:1) | 2-Acyl-sn-glycero-3-phosphoethanolamine (n-C16:1) + H2O => sn-Glycero-3-phosphoethanolamine + H+ + Hexadecenoate (n-C16:1) | cytosol | - | Photobacterium_sp._A22_bc66__testmultiplegenomes.RAST.CDS.2261 or (Photobacterium_sp._A22_bc66__testmultiplegenomes.RAST.CDS.4679 or Photobacterium_sp._A22_bc66__testmultiplegenomes.RAST.CDS.454) | -
Lysophospholipase L2 (2-acylglycerophosphoethanolamine, n-C18:0) | 2-Acyl-sn-glycero-3-phosphoethanolamine (n-C18:0) + H2O => sn-Glycero-3-phosphoethanolamine + H+ + octadecanoate (n-C18:0) | cytosol | 3.1.1.5 | Photobacterium_sp._A22_bc66__testmultiplegenomes.RAST.CDS.2261 or (Photobacterium_sp._A22_bc66__testmultiplegenomes.RAST.CDS.4679 or Photobacterium_sp._A22_bc66__testmultiplegenomes.RAST.CDS.454) | -
Lysophospholipase L2 (2-acylglycerophosphoethanolamine, n-C18:1) | 2-Acyl-sn-glycero-3-phosphoethanolamine (n-C18:1) + H2O => sn-Glycero-3-phosphoethanolamine + H+ + octadecenoate (n-C18:1) | cytosol | - | Photobacterium_sp._A22_bc66__testmultiplegenomes.RAST.CDS.2261 or (Photobacterium_sp._A22_bc66__testmultiplegenomes.RAST.CDS.454 or Photobacterium_sp._A22_bc66__testmultiplegenomes.RAST.CDS.4679) | -
Lysophospholipase L2 (2-acylglycerophosphoglycerol, n-C12:0) | 2-Acyl-sn-glycero-3-phosphoglycerol (n-C12:0) + H2O => laurate + Glycerophosphoglycerol + H+ | cytosol | - | Photobacterium_sp._A22_bc66__testmultiplegenomes.RAST.CDS.2261 or (Photobacterium_sp._A22_bc66__testmultiplegenomes.RAST.CDS.4679 or Photobacterium_sp._A22_bc66__testmultiplegenomes.RAST.CDS.454) | -
Lysophospholipase L2 (2-acylglycerophosphoglycerol, n-C14:0) | 2-Acyl-sn-glycero-3-phosphoglycerol (n-C14:0) + H2O => Glycerophosphoglycerol + H+ + tetradecanoate (n-C14:0) | cytosol | - | Photobacterium_sp._A22_bc66__testmultiplegenomes.RAST.CDS.2261 or (Photobacterium_sp._A22_bc66__testmultiplegenomes.RAST.CDS.454 or Photobacterium_sp._A22_bc66__testmultiplegenomes.RAST.CDS.4679) | -
Lysophospholipase L2 (2-acylglycerophosphoglycerol, n-C14:1) | 2-Acyl-sn-glycero-3-phosphoglycerol (n-C14:1) + H2O => Glycerophosphoglycerol + H+ + tetradecenoate (n-C14:1) | cytosol | - | Photobacterium_sp._A22_bc66__testmultiplegenomes.RAST.CDS.2261 or (Photobacterium_sp._A22_bc66__testmultiplegenomes.RAST.CDS.4679 or Photobacterium_sp._A22_bc66__testmultiplegenomes.RAST.CDS.454) | -
Lysophospholipase L2 (2-acylglycerophosphoglycerol, n-C16:0) | 2-Acyl-sn-glycero-3-phosphoglycerol (n-C16:0) + H2O => Glycerophosphoglycerol + H+ + Hexadecanoate (n-C16:0) | cytosol | - | Photobacterium_sp._A22_bc66__testmultiplegenomes.RAST.CDS.2261 or (Photobacterium_sp._A22_bc66__testmultiplegenomes.RAST.CDS.4679 or Photobacterium_sp._A22_bc66__testmultiplegenomes.RAST.CDS.454) | -
Lysophospholipase L2 (2-acylglycerophosphoglycerol, n-C16:1) | 2-Acyl-sn-glycero-3-phosphoglycerol (n-C16:1) + H2O => Glycerophosphoglycerol + H+ + Hexadecenoate (n-C16:1) | cytosol | - | Photobacterium_sp._A22_bc66__testmultiplegenomes.RAST.CDS.2261 or (Photobacterium_sp._A22_bc66__testmultiplegenomes.RAST.CDS.4679 or Photobacterium_sp._A22_bc66__testmultiplegenomes.RAST.CDS.454) | -
Lysophospholipase L2 (2-acylglycerophosphoglycerol, n-C18:0) | 2-Acyl-sn-glycero-3-phosphoglycerol (n-C18:0) + H2O => Glycerophosphoglycerol + H+ + octadecanoate (n-C18:0) | cytosol | - | Photobacterium_sp._A22_bc66__testmultiplegenomes.RAST.CDS.2261 or (Photobacterium_sp._A22_bc66__testmultiplegenomes.RAST.CDS.4679 or Photobacterium_sp._A22_bc66__testmultiplegenomes.RAST.CDS.454) | -
Lysophospholipase L2 (2-acylglycerophosphoglycerol, n-C18:1) | 2-Acyl-sn-glycero-3-phosphoglycerol (n-C18:1) + H2O => Glycerophosphoglycerol + H+ + octadecenoate (n-C18:1) | cytosol | - | Photobacterium_sp._A22_bc66__testmultiplegenomes.RAST.CDS.2261 or (Photobacterium_sp._A22_bc66__testmultiplegenomes.RAST.CDS.4679 or Photobacterium_sp._A22_bc66__testmultiplegenomes.RAST.CDS.454) | -
Malonyl-ACP synthase | Acetoacetyl-ACP + CO2 + CoA => Acetyl-CoA + H+ + Malonyl-[acyl-carrier protein] | cytosol | - | Photobacterium_sp._A22_bc66__testmultiplegenomes.RAST.CDS.1951 or Photobacterium_sp._A22_bc66__testmultiplegenomes.RAST.CDS.2832 | -